Pathway: Metabolic pathways - Rheinheimera sp. F8 (part 1 of 6)
KEGG pathway rhei01100
Organism: Rheinheimera sp. F8 (Prokaryotes > Bacteria > other Gammaproteobacteria > Rheinheimera)
Derived from the reference map by orthology, which does not show that the pathway is active here.
Class: Pathway map

Fatty acid biosynthesis, elongation (module M00083, complete in this genome):
1. Acetyl-[acyl-carrier protein] + Malonyl-[acyl-carrier protein] <=> Acetoacetyl-[acp]. Acetyl-[acyl-carrier protein] + Malonyl-[acyl-carrier protein] <=> Acetoacetyl-[acp] + CO2 + Acyl-carrier protein (R04355, EC 2.3.1.179, 2.3.1.41). Catalysed by 3-oxoacyl-[acyl-carrier-protein] synthase I: ATY27_01030; 3-oxoacyl-[acyl-carrier-protein] synthase II: ATY27_14205.
2. Acetoacetyl-[acp] <=> (3R)-3-Hydroxybutanoyl-[acyl-carrier protein]. (3R)-3-Hydroxybutanoyl-[acyl-carrier protein] + NADP+ <=> Acetoacetyl-[acp] + NADPH + H+ (R04533, EC 1.1.1.100). Catalysed by 3-oxoacyl-[acyl-carrier protein] reductase: fabG (ATY27_14110), fabG (ATY27_14195).
3. (3R)-3-Hydroxybutanoyl-[acyl-carrier protein] <=> But-2-enoyl-[acyl-carrier protein]. (3R)-3-Hydroxybutanoyl-[acyl-carrier protein] <=> But-2-enoyl-[acyl-carrier protein] + H2O (R04428, EC 4.2.1.59). Catalysed by 3-hydroxyacyl-[acyl-carrier protein] dehydratase / trans-2-decenoyl-[acyl-carrier protein] isomerase: ATY27_14770; 3-hydroxyacyl-[acyl-carrier-protein] dehydratase: ATY27_01260.
4. But-2-enoyl-[acyl-carrier protein] <=> Butyryl-[acp]. Butyryl-[acp] + NAD+ <=> But-2-enoyl-[acyl-carrier protein] + NADH + H+ (R04429, EC 1.3.1.9). Catalysed by enoyl-[acyl-carrier protein] reductase / trans-2-enoyl-CoA reductase (NAD+): ATY27_16300.
5. Butyryl-[acp] + Malonyl-[acyl-carrier protein] <=> 3-Oxohexanoyl-[acp]. Butyryl-[acp] + Malonyl-[acyl-carrier protein] <=> 3-Oxohexanoyl-[acp] + CO2 + Acyl-carrier protein (R04952, EC 2.3.1.179, 2.3.1.41). Catalysed by 3-oxoacyl-[acyl-carrier-protein] synthase I: ATY27_01030; 3-oxoacyl-[acyl-carrier-protein] synthase II: ATY27_14205.
6. 3-Oxohexanoyl-[acp] <=> (3R)-3-Hydroxyhexanoyl-[acyl-carrier protein]. (3R)-3-Hydroxyhexanoyl-[acyl-carrier protein] + NADP+ <=> 3-Oxohexanoyl-[acp] + NADPH + H+ (R04953, EC 1.1.1.100). Catalysed by 3-oxoacyl-[acyl-carrier protein] reductase: fabG.
7. (3R)-3-Hydroxyhexanoyl-[acyl-carrier protein] <=> trans-Hex-2-enoyl-[acp]. (3R)-3-Hydroxyhexanoyl-[acyl-carrier protein] <=> trans-Hex-2-enoyl-[acp] + H2O (R04954, EC 4.2.1.59). Catalysed by 3-hydroxyacyl-[acyl-carrier protein] dehydratase / trans-2-decenoyl-[acyl-carrier protein] isomerase: ATY27_14770; 3-hydroxyacyl-[acyl-carrier-protein] dehydratase: ATY27_01260.
8. trans-Hex-2-enoyl-[acp] <=> Hexanoyl-[acp]. Hexanoyl-[acp] + NAD+ <=> trans-Hex-2-enoyl-[acp] + NADH + H+ (R04955, EC 1.3.1.9). Catalysed by enoyl-[acyl-carrier protein] reductase / trans-2-enoyl-CoA reductase (NAD+): ATY27_16300.
9. Hexanoyl-[acp] + Malonyl-[acyl-carrier protein] <=> 3-Oxooctanoyl-[acp]. Hexanoyl-[acp] + Malonyl-[acyl-carrier protein] <=> 3-Oxooctanoyl-[acp] + CO2 + Acyl-carrier protein (R04957, EC 2.3.1.179, 2.3.1.41). Catalysed by 3-oxoacyl-[acyl-carrier-protein] synthase I: ATY27_01030; 3-oxoacyl-[acyl-carrier-protein] synthase II: ATY27_14205.
10. 3-Oxooctanoyl-[acp] <=> (3R)-3-Hydroxyoctanoyl-[acyl-carrier protein]. (3R)-3-Hydroxyoctanoyl-[acyl-carrier protein] + NADP+ <=> 3-Oxooctanoyl-[acp] + NADPH + H+ (R04536, EC 1.1.1.100). Catalysed by 3-oxoacyl-[acyl-carrier protein] reductase: fabG.
11. (3R)-3-Hydroxyoctanoyl-[acyl-carrier protein] <=> trans-Oct-2-enoyl-[acp]. (3R)-3-Hydroxyoctanoyl-[acyl-carrier protein] <=> trans-Oct-2-enoyl-[acp] + H2O (R04537, EC 4.2.1.59). Catalysed by 3-hydroxyacyl-[acyl-carrier protein] dehydratase / trans-2-decenoyl-[acyl-carrier protein] isomerase: ATY27_14770; 3-hydroxyacyl-[acyl-carrier-protein] dehydratase: ATY27_01260.
12. trans-Oct-2-enoyl-[acp] <=> Octanoyl-[acp]. Octanoyl-[acp] + NAD+ <=> trans-Oct-2-enoyl-[acp] + NADH + H+ (R04958, EC 1.3.1.9). Catalysed by enoyl-[acyl-carrier protein] reductase / trans-2-enoyl-CoA reductase (NAD+): ATY27_16300.
13. Octanoyl-[acp] + Malonyl-[acyl-carrier protein] <=> 3-Oxodecanoyl-[acp]. Octanoyl-[acp] + Malonyl-[acyl-carrier protein] <=> 3-Oxodecanoyl-[acp] + CO2 + Acyl-carrier protein (R04960, EC 2.3.1.179, 2.3.1.41). Catalysed by 3-oxoacyl-[acyl-carrier-protein] synthase I: ATY27_01030; 3-oxoacyl-[acyl-carrier-protein] synthase II: ATY27_14205.
14. 3-Oxodecanoyl-[acp] <=> (3R)-3-Hydroxydecanoyl-[acyl-carrier protein]. (3R)-3-Hydroxydecanoyl-[acyl-carrier protein] + NADP+ <=> 3-Oxodecanoyl-[acp] + NADPH (R04534, EC 1.1.1.100). Catalysed by 3-oxoacyl-[acyl-carrier protein] reductase: fabG.
15. (3R)-3-Hydroxydecanoyl-[acyl-carrier protein] <=> trans-Dec-2-enoyl-[acp]. (3R)-3-Hydroxydecanoyl-[acyl-carrier protein] <=> trans-Dec-2-enoyl-[acp] + H2O (R04535, EC 4.2.1.59). Catalysed by 3-hydroxyacyl-[acyl-carrier protein] dehydratase / trans-2-decenoyl-[acyl-carrier protein] isomerase: ATY27_14770; 3-hydroxyacyl-[acyl-carrier-protein] dehydratase: ATY27_01260.
16. trans-Dec-2-enoyl-[acp] <=> Decanoyl-[acp]. Decanoyl-[acp] + NAD+ <=> trans-Dec-2-enoyl-[acp] + NADH + H+ (R04961, EC 1.3.1.9). Catalysed by enoyl-[acyl-carrier protein] reductase / trans-2-enoyl-CoA reductase (NAD+): ATY27_16300.
17. Decanoyl-[acp] + Malonyl-[acyl-carrier protein] <=> 3-Oxododecanoyl-[acp]. Decanoyl-[acp] + Malonyl-[acyl-carrier protein] <=> 3-Oxododecanoyl-[acp] + CO2 + Acyl-carrier protein (R04963, EC 2.3.1.179, 2.3.1.41). Catalysed by 3-oxoacyl-[acyl-carrier-protein] synthase I: ATY27_01030; 3-oxoacyl-[acyl-carrier-protein] synthase II: ATY27_14205.
18. 3-Oxododecanoyl-[acp] <=> (3R)-3-Hydroxydodecanoyl-[acyl-carrier protein]. (3R)-3-Hydroxydodecanoyl-[acyl-carrier protein] + NADP+ <=> 3-Oxododecanoyl-[acp] + NADPH + H+ (R04964, EC 1.1.1.100). Catalysed by 3-oxoacyl-[acyl-carrier protein] reductase: fabG.
19. (3R)-3-Hydroxydodecanoyl-[acyl-carrier protein] <=> trans-Dodec-2-enoyl-[acp]. (3R)-3-Hydroxydodecanoyl-[acyl-carrier protein] <=> trans-Dodec-2-enoyl-[acp] + H2O (R04965, EC 4.2.1.59). Catalysed by 3-hydroxyacyl-[acyl-carrier protein] dehydratase / trans-2-decenoyl-[acyl-carrier protein] isomerase: ATY27_14770; 3-hydroxyacyl-[acyl-carrier-protein] dehydratase: ATY27_01260.
20. trans-Dodec-2-enoyl-[acp] <=> Dodecanoyl-[acyl-carrier protein]. Dodecanoyl-[acyl-carrier protein] + NAD+ <=> trans-Dodec-2-enoyl-[acp] + NADH + H+ (R04724, EC 1.3.1.9). Catalysed by enoyl-[acyl-carrier protein] reductase / trans-2-enoyl-CoA reductase (NAD+): ATY27_16300.
21. Dodecanoyl-[acyl-carrier protein] + Malonyl-[acyl-carrier protein] <=> 3-Oxotetradecanoyl-[acp]. Dodecanoyl-[acyl-carrier protein] + Malonyl-[acyl-carrier protein] <=> 3-Oxotetradecanoyl-[acp] + CO2 + Acyl-carrier protein (R04726, EC 2.3.1.179, 2.3.1.41). Catalysed by 3-oxoacyl-[acyl-carrier-protein] synthase I: ATY27_01030; 3-oxoacyl-[acyl-carrier-protein] synthase II: ATY27_14205.
22. 3-Oxotetradecanoyl-[acp] <=> (3R)-3-Hydroxytetradecanoyl-[acyl-carrier protein]. (3R)-3-Hydroxytetradecanoyl-[acyl-carrier protein] + NADP+ <=> 3-Oxotetradecanoyl-[acp] + NADPH + H+ (R04566, EC 1.1.1.100). Catalysed by 3-oxoacyl-[acyl-carrier protein] reductase: fabG.
23. (3R)-3-Hydroxytetradecanoyl-[acyl-carrier protein] <=> trans-Tetradec-2-enoyl-[acp]. (3R)-3-Hydroxytetradecanoyl-[acyl-carrier protein] <=> trans-Tetradec-2-enoyl-[acp] + H2O (R04568, EC 4.2.1.59). Catalysed by 3-hydroxyacyl-[acyl-carrier protein] dehydratase / trans-2-decenoyl-[acyl-carrier protein] isomerase: ATY27_14770; 3-hydroxyacyl-[acyl-carrier-protein] dehydratase: ATY27_01260.
24. trans-Tetradec-2-enoyl-[acp] <=> Tetradecanoyl-[acp]. Tetradecanoyl-[acp] + NAD+ <=> trans-Tetradec-2-enoyl-[acp] + NADH + H+ (R04966, EC 1.3.1.9). Catalysed by enoyl-[acyl-carrier protein] reductase / trans-2-enoyl-CoA reductase (NAD+): ATY27_16300.
25. Tetradecanoyl-[acp] + Malonyl-[acyl-carrier protein] <=> 3-Oxohexadecanoyl-[acp]. Tetradecanoyl-[acp] + Malonyl-[acyl-carrier protein] <=> 3-Oxohexadecanoyl-[acp] + CO2 + Acyl-carrier protein (R04968, EC 2.3.1.179, 2.3.1.41). Catalysed by 3-oxoacyl-[acyl-carrier-protein] synthase I: ATY27_01030; 3-oxoacyl-[acyl-carrier-protein] synthase II: ATY27_14205.
26. 3-Oxohexadecanoyl-[acp] <=> (3R)-3-Hydroxypalmitoyl-[acyl-carrier protein]. (3R)-3-Hydroxypalmitoyl-[acyl-carrier protein] + NADP+ <=> 3-Oxohexadecanoyl-[acp] + NADPH + H+ (R04543, EC 1.1.1.100). Catalysed by 3-oxoacyl-[acyl-carrier protein] reductase: fabG.
27. (3R)-3-Hydroxypalmitoyl-[acyl-carrier protein] <=> trans-Hexadec-2-enoyl-[acp]. (3R)-3-Hydroxypalmitoyl-[acyl-carrier protein] <=> trans-Hexadec-2-enoyl-[acp] + H2O (R04544, EC 4.2.1.59). Catalysed by 3-hydroxyacyl-[acyl-carrier protein] dehydratase / trans-2-decenoyl-[acyl-carrier protein] isomerase: ATY27_14770; 3-hydroxyacyl-[acyl-carrier-protein] dehydratase: ATY27_01260.
28. trans-Hexadec-2-enoyl-[acp] <=> Hexadecanoyl-[acp]. Hexadecanoyl-[acp] + NAD+ <=> trans-Hexadec-2-enoyl-[acp] + NADH + H+ (R04969, EC 1.3.1.9). Catalysed by enoyl-[acyl-carrier protein] reductase / trans-2-enoyl-CoA reductase (NAD+): ATY27_16300.

beta-Oxidation (module M00087, complete in this genome):
1. Palmitoyl-CoA <=> trans-Hexadec-2-enoyl-CoA. Palmitoyl-CoA + FAD <=> trans-Hexadec-2-enoyl-CoA + FADH2 (R01279, EC 1.3.99.-). Catalysed by acyl-CoA dehydrogenase: fadE (ATY27_00925), ATY27_13415.
2. trans-Hexadec-2-enoyl-CoA <=> (S)-3-Hydroxyhexadecanoyl-CoA. (S)-3-Hydroxyhexadecanoyl-CoA <=> trans-Hexadec-2-enoyl-CoA + H2O (R04738, EC 4.2.1.17). Catalysed by 3-hydroxyacyl-CoA dehydrogenase / enoyl-CoA hydratase / 3-hydroxybutyryl-CoA epimerase: fadJ (ATY27_03805), fadJ (ATY27_13135); 3-hydroxyacyl-CoA dehydrogenase / enoyl-CoA hydratase / 3-hydroxybutyryl-CoA epimerase / enoyl-CoA isomerase: fadB (ATY27_02080).
3. (S)-3-Hydroxyhexadecanoyl-CoA <=> 3-Oxopalmitoyl-CoA. (S)-3-Hydroxyhexadecanoyl-CoA + NAD+ <=> 3-Oxopalmitoyl-CoA + NADH + H+ (R04737, EC 1.1.1.35). Catalysed by 3-hydroxyacyl-CoA dehydrogenase / enoyl-CoA hydratase / 3-hydroxybutyryl-CoA epimerase: fadJ; 3-hydroxyacyl-CoA dehydrogenase / enoyl-CoA hydratase / 3-hydroxybutyryl-CoA epimerase / enoyl-CoA isomerase: fadB.
4. 3-Oxopalmitoyl-CoA <=> Tetradecanoyl-CoA + Acetyl-CoA. Tetradecanoyl-CoA + Acetyl-CoA <=> CoA + 3-Oxopalmitoyl-CoA (R03991, EC 2.3.1.16). Catalysed by acetyl-CoA acyltransferase: fadA (ATY27_02085), ATY27_03810, ATY27_13130.
5. Tetradecanoyl-CoA <=> trans-Tetradec-2-enoyl-CoA. Tetradecanoyl-CoA + FAD <=> trans-Tetradec-2-enoyl-CoA + FADH2 (R03990, EC 1.3.99.-). Catalysed by acyl-CoA dehydrogenase: fadE, ATY27_13415.
6. trans-Tetradec-2-enoyl-CoA <=> (S)-3-Hydroxytetradecanoyl-CoA. (S)-3-Hydroxytetradecanoyl-CoA <=> trans-Tetradec-2-enoyl-CoA + H2O (R04740, EC 4.2.1.17). Catalysed by 3-hydroxyacyl-CoA dehydrogenase / enoyl-CoA hydratase / 3-hydroxybutyryl-CoA epimerase: fadJ; 3-hydroxyacyl-CoA dehydrogenase / enoyl-CoA hydratase / 3-hydroxybutyryl-CoA epimerase / enoyl-CoA isomerase: fadB.
7. (S)-3-Hydroxytetradecanoyl-CoA <=> 3-Oxotetradecanoyl-CoA. (S)-3-Hydroxytetradecanoyl-CoA + NAD+ <=> 3-Oxotetradecanoyl-CoA + NADH (R04739, EC 1.1.1.35). Catalysed by 3-hydroxyacyl-CoA dehydrogenase / enoyl-CoA hydratase / 3-hydroxybutyryl-CoA epimerase: fadJ; 3-hydroxyacyl-CoA dehydrogenase / enoyl-CoA hydratase / 3-hydroxybutyryl-CoA epimerase / enoyl-CoA isomerase: fadB.
8. 3-Oxotetradecanoyl-CoA <=> Lauroyl-CoA + Acetyl-CoA. Lauroyl-CoA + Acetyl-CoA <=> CoA + 3-Oxotetradecanoyl-CoA (R03858, EC 2.3.1.16). Catalysed by acetyl-CoA acyltransferase: fadA, ATY27_03810, ATY27_13130.
9. Lauroyl-CoA <=> 2-trans-Dodecenoyl-CoA. Lauroyl-CoA + FAD <=> 2-trans-Dodecenoyl-CoA + FADH2 (R03857, EC 1.3.99.-). Catalysed by acyl-CoA dehydrogenase: fadE, ATY27_13415.
10. 2-trans-Dodecenoyl-CoA <=> (S)-3-Hydroxydodecanoyl-CoA. (S)-3-Hydroxydodecanoyl-CoA <=> 2-trans-Dodecenoyl-CoA + H2O (R04170, EC 4.2.1.17). Catalysed by 3-hydroxyacyl-CoA dehydrogenase / enoyl-CoA hydratase / 3-hydroxybutyryl-CoA epimerase: fadJ; 3-hydroxyacyl-CoA dehydrogenase / enoyl-CoA hydratase / 3-hydroxybutyryl-CoA epimerase / enoyl-CoA isomerase: fadB.
11. (S)-3-Hydroxydodecanoyl-CoA <=> 3-Oxododecanoyl-CoA. (S)-3-Hydroxydodecanoyl-CoA + NAD+ <=> 3-Oxododecanoyl-CoA + NADH + H+ (R04741, EC 1.1.1.35). Catalysed by 3-hydroxyacyl-CoA dehydrogenase / enoyl-CoA hydratase / 3-hydroxybutyryl-CoA epimerase: fadJ; 3-hydroxyacyl-CoA dehydrogenase / enoyl-CoA hydratase / 3-hydroxybutyryl-CoA epimerase / enoyl-CoA isomerase: fadB.
12. 3-Oxododecanoyl-CoA <=> Decanoyl-CoA + Acetyl-CoA. Decanoyl-CoA + Acetyl-CoA <=> CoA + 3-Oxododecanoyl-CoA (R04742, EC 2.3.1.16). Catalysed by acetyl-CoA acyltransferase: fadA, ATY27_03810, ATY27_13130.
13. Decanoyl-CoA <=> trans-Dec-2-enoyl-CoA. Decanoyl-CoA + FAD <=> trans-Dec-2-enoyl-CoA + FADH2 (R04754, EC 1.3.99.-). Catalysed by acyl-CoA dehydrogenase: fadE, ATY27_13415.
14. trans-Dec-2-enoyl-CoA <=> (S)-Hydroxydecanoyl-CoA. (S)-Hydroxydecanoyl-CoA <=> trans-Dec-2-enoyl-CoA + H2O (R04744, EC 4.2.1.17). Catalysed by 3-hydroxyacyl-CoA dehydrogenase / enoyl-CoA hydratase / 3-hydroxybutyryl-CoA epimerase: fadJ; 3-hydroxyacyl-CoA dehydrogenase / enoyl-CoA hydratase / 3-hydroxybutyryl-CoA epimerase / enoyl-CoA isomerase: fadB.
15. (S)-Hydroxydecanoyl-CoA <=> 3-Oxodecanoyl-CoA. Reaction R04743. No gene is listed for this step.
16. 3-Oxodecanoyl-CoA <=> Octanoyl-CoA + Acetyl-CoA. Octanoyl-CoA + Acetyl-CoA <=> CoA + 3-Oxodecanoyl-CoA (R03778, EC 2.3.1.16). Catalysed by acetyl-CoA acyltransferase: fadA, ATY27_03810, ATY27_13130.
17. Octanoyl-CoA <=> trans-Oct-2-enoyl-CoA. Octanoyl-CoA + FAD <=> trans-Oct-2-enoyl-CoA + FADH2 (R03777, EC 1.3.99.-). Catalysed by acyl-CoA dehydrogenase: fadE, ATY27_13415.
18. trans-Oct-2-enoyl-CoA <=> (S)-3-Hydroxyoctanoyl-CoA. (S)-3-Hydroxyoctanoyl-CoA <=> trans-Oct-2-enoyl-CoA + H2O (R04746, EC 4.2.1.17). Catalysed by 3-hydroxyacyl-CoA dehydrogenase / enoyl-CoA hydratase / 3-hydroxybutyryl-CoA epimerase: fadJ; 3-hydroxyacyl-CoA dehydrogenase / enoyl-CoA hydratase / 3-hydroxybutyryl-CoA epimerase / enoyl-CoA isomerase: fadB.
19. (S)-3-Hydroxyoctanoyl-CoA <=> 3-Oxooctanoyl-CoA. (S)-3-Hydroxyoctanoyl-CoA + NAD+ <=> 3-Oxooctanoyl-CoA + NADH + H+ (R04745, EC 1.1.1.35). Catalysed by 3-hydroxyacyl-CoA dehydrogenase / enoyl-CoA hydratase / 3-hydroxybutyryl-CoA epimerase: fadJ; 3-hydroxyacyl-CoA dehydrogenase / enoyl-CoA hydratase / 3-hydroxybutyryl-CoA epimerase / enoyl-CoA isomerase: fadB.
20. 3-Oxooctanoyl-CoA <=> Hexanoyl-CoA + Acetyl-CoA. Hexanoyl-CoA + Acetyl-CoA <=> CoA + 3-Oxooctanoyl-CoA (R04747, EC 2.3.1.16). Catalysed by acetyl-CoA acyltransferase: fadA, ATY27_03810, ATY27_13130.
21. Hexanoyl-CoA <=> trans-Hex-2-enoyl-CoA. Hexanoyl-CoA + FAD <=> trans-Hex-2-enoyl-CoA + FADH2 (R04751, EC 1.3.99.-). Catalysed by acyl-CoA dehydrogenase: fadE, ATY27_13415.
22. trans-Hex-2-enoyl-CoA <=> (S)-Hydroxyhexanoyl-CoA. (S)-Hydroxyhexanoyl-CoA <=> trans-Hex-2-enoyl-CoA + H2O (R04749, EC 4.2.1.17). Catalysed by 3-hydroxyacyl-CoA dehydrogenase / enoyl-CoA hydratase / 3-hydroxybutyryl-CoA epimerase: fadJ; 3-hydroxyacyl-CoA dehydrogenase / enoyl-CoA hydratase / 3-hydroxybutyryl-CoA epimerase / enoyl-CoA isomerase: fadB.
23. (S)-Hydroxyhexanoyl-CoA <=> 3-Oxohexanoyl-CoA. (S)-Hydroxyhexanoyl-CoA + NAD+ <=> 3-Oxohexanoyl-CoA + NADH + H+ (R04748, EC 1.1.1.35). Catalysed by 3-hydroxyacyl-CoA dehydrogenase / enoyl-CoA hydratase / 3-hydroxybutyryl-CoA epimerase: fadJ; 3-hydroxyacyl-CoA dehydrogenase / enoyl-CoA hydratase / 3-hydroxybutyryl-CoA epimerase / enoyl-CoA isomerase: fadB.
24. 3-Oxohexanoyl-CoA <=> Butanoyl-CoA + Acetyl-CoA. Acetyl-CoA + Butanoyl-CoA <=> CoA + 3-Oxohexanoyl-CoA (R01177, EC 2.3.1.16, 2.3.1.9). Catalysed by acetyl-CoA C-acetyltransferase: ATY27_13585, ATY27_14080; acetyl-CoA acyltransferase: fadA, ATY27_03810, ATY27_13130.
25. Butanoyl-CoA <=> Crotonoyl-CoA. Butanoyl-CoA + FAD <=> FADH2 + Crotonoyl-CoA (R01175, EC 1.3.99.-). Catalysed by acyl-CoA dehydrogenase: fadE, ATY27_13415.
26. Crotonoyl-CoA <=> (S)-3-Hydroxybutanoyl-CoA. (S)-3-Hydroxybutanoyl-CoA <=> Crotonoyl-CoA + H2O (R03026, EC 4.2.1.17). Catalysed by 3-hydroxyacyl-CoA dehydrogenase / enoyl-CoA hydratase / 3-hydroxybutyryl-CoA epimerase: fadJ; 3-hydroxyacyl-CoA dehydrogenase / enoyl-CoA hydratase / 3-hydroxybutyryl-CoA epimerase / enoyl-CoA isomerase: fadB.
27. (S)-3-Hydroxybutanoyl-CoA <=> Acetoacetyl-CoA. (S)-3-Hydroxybutanoyl-CoA + NAD+ <=> Acetoacetyl-CoA + NADH + H+ (R01975, EC 1.1.1.35). Catalysed by 3-hydroxyacyl-CoA dehydrogenase / enoyl-CoA hydratase / 3-hydroxybutyryl-CoA epimerase: fadJ; 3-hydroxyacyl-CoA dehydrogenase / enoyl-CoA hydratase / 3-hydroxybutyryl-CoA epimerase / enoyl-CoA isomerase: fadB.
28. Acetoacetyl-CoA <=> Acetyl-CoA. 2 Acetyl-CoA <=> CoA + Acetoacetyl-CoA (R00238, EC 2.3.1.16, 2.3.1.9). Catalysed by acetyl-CoA C-acetyltransferase: ATY27_13585, ATY27_14080; acetyl-CoA acyltransferase: fadA, ATY27_03810, ATY27_13130.

Tetrahydrofolate biosynthesis, GTP => THF (module M00126, complete in this genome):
1. GTP <=> Formamidopyrimidine nucleoside triphosphate. GTP + H2O <=> Formamidopyrimidine nucleoside triphosphate (R00428, EC 3.5.4.16). Catalysed by GTP cyclohydrolase IB: ATY27_11070, ATY27_18585.
2. Formamidopyrimidine nucleoside triphosphate <=> 2,5-Diaminopyrimidine nucleoside triphosphate. Formamidopyrimidine nucleoside triphosphate + H2O <=> 2,5-Diaminopyrimidine nucleoside triphosphate + Formate (R05046, EC 3.5.4.16). Catalysed by GTP cyclohydrolase IB: ATY27_11070, ATY27_18585.
3. 2,5-Diaminopyrimidine nucleoside triphosphate <=> 2,5-Diamino-6-(5'-triphosphoryl-3',4'-trihydroxy-2'-oxopentyl)-amino-4-oxopyrimidine (R05048, EC 3.5.4.16). Catalysed by GTP cyclohydrolase IB: ATY27_11070, ATY27_18585.
4. 2,5-Diamino-6-(5'-triphosphoryl-3',4'-trihydroxy-2'-oxopentyl)-amino-4-oxopyrimidine <=> 7,8-Dihydroneopterin 3'-triphosphate. 7,8-Dihydroneopterin 3'-triphosphate + H2O <=> 2,5-Diamino-6-(5'-triphosphoryl-3',4'-trihydroxy-2'-oxopentyl)-amino-4-oxopyrimidine (R04639, EC 3.5.4.16). Catalysed by GTP cyclohydrolase IB: ATY27_11070, ATY27_18585.
5. 7,8-Dihydroneopterin 3'-triphosphate <=> Dihydroneopterin phosphate. Reaction R04638. No gene is listed for this step.
6. Dihydroneopterin phosphate <=> 7,8-Dihydroneopterin. Reaction R04621. No gene is listed for this step.
* Alternative to steps 5-6: 7,8-Dihydroneopterin 3'-triphosphate <=> 7,8-Dihydroneopterin. 7,8-Dihydroneopterin 3'-triphosphate + 3 H2O <=> 7,8-Dihydroneopterin + 3 Orthophosphate (R04620, EC 3.1.3.1). Catalysed by alkaline phosphatase: ATY27_00545; alkaline phosphatase D: ATY27_09305.
7. 7,8-Dihydroneopterin <=> 6-(Hydroxymethyl)-7,8-dihydropterin. 7,8-Dihydroneopterin <=> Glycolaldehyde + 6-(Hydroxymethyl)-7,8-dihydropterin (R03504, EC 4.1.2.25). Catalysed by 7,8-dihydroneopterin aldolase/epimerase/oxygenase: folB (ATY27_17525).
8. 6-(Hydroxymethyl)-7,8-dihydropterin <=> 6-Hydroxymethyl-7,8-dihydropterin diphosphate. ATP + 6-(Hydroxymethyl)-7,8-dihydropterin <=> AMP + 6-Hydroxymethyl-7,8-dihydropterin diphosphate (R03503, EC 2.7.6.3). Catalysed by 2-amino-4-hydroxy-6-hydroxymethyldihydropteridine diphosphokinase: ATY27_16420, ATY27_17520.
9. From the product of step 7: 6-(Hydroxymethyl)-7,8-dihydropterin <=> Dihydropteroate. 6-(Hydroxymethyl)-7,8-dihydropterin + 4-Aminobenzoate <=> Dihydropteroate + H2O (R03066, EC 2.5.1.15). Catalysed by dihydropteroate synthase: folP (ATY27_10530), folP (ATY27_19125).
10. From the product of step 8: 6-Hydroxymethyl-7,8-dihydropterin diphosphate <=> Dihydropteroate. 6-Hydroxymethyl-7,8-dihydropterin diphosphate + 4-Aminobenzoate <=> Diphosphate + Dihydropteroate (R03067, EC 2.5.1.15). Catalysed by dihydropteroate synthase: folP.
11. Dihydropteroate <=> Dihydrofolate. ATP + Dihydropteroate + L-Glutamate <=> ADP + Orthophosphate + Dihydrofolate (R02237, EC 6.3.2.12, 6.3.2.17). Catalysed by dihydrofolate synthase / folylpolyglutamate synthase: ATY27_01000.
12. Dihydrofolate <=> Tetrahydrofolate. Tetrahydrofolate + NAD+ <=> Dihydrofolate + NADH + H+ (R00936, EC 1.5.1.3). Catalysed by dihydrofolate reductase: ATY27_06620, ATY27_18240; dihydromonapterin reductase / dihydrofolate reductase: ATY27_01475. Alternatively: Tetrahydrofolate + NADP+ <=> Dihydrofolate + NADPH + H+ (R00939, EC 1.5.1.3). Catalysed by dihydrofolate reductase: ATY27_06620, ATY27_18240; dihydromonapterin reductase / dihydrofolate reductase: ATY27_01475.

Pentose phosphate pathway (Pentose phosphate cycle) (module M00004, complete in this genome):
1. beta-D-Glucose 6-phosphate <=> D-Glucono-1,5-lactone 6-phosphate. beta-D-Glucose 6-phosphate + NADP+ <=> D-Glucono-1,5-lactone 6-phosphate + NADPH + H+ (R02736, EC 1.1.1.363, 1.1.1.49). Catalysed by glucose-6-phosphate 1-dehydrogenase: ATY27_14705. Alternatively: beta-D-Glucose 6-phosphate + NAD+ <=> D-Glucono-1,5-lactone 6-phosphate + NADH + H+ (R10907, EC 1.1.1.363). Catalysed by glucose-6-phosphate 1-dehydrogenase: ATY27_14705.
2. D-Glucono-1,5-lactone 6-phosphate <=> 6-Phospho-D-gluconate. D-Glucono-1,5-lactone 6-phosphate + H2O <=> 6-Phospho-D-gluconate (R02035, EC 3.1.1.31). Catalysed by 6-phosphogluconolactonase: ATY27_14700.
3. 6-Phospho-D-gluconate <=> D-Ribulose 5-phosphate. 6-Phospho-D-gluconate + NADP+ <=> D-Ribulose 5-phosphate + CO2 + NADPH + H+ (R01528, EC 1.1.1.44). Catalysed by 6-phosphogluconate dehydrogenase: ATY27_15520. Alternatively: 6-Phospho-D-gluconate + NAD+ <=> D-Ribulose 5-phosphate + CO2 + NADH + H+ (R10221, EC 1.1.1.343). Catalysed by 6-phosphogluconate dehydrogenase: ATY27_15520.
4. D-Ribulose 5-phosphate <=> D-Xylulose 5-phosphate (R01529, EC 5.1.3.1). Catalysed by ribulose-phosphate 3-epimerase: ATY27_07270, ATY27_17590.
5. From the product of step 3: D-Ribulose 5-phosphate <=> D-Ribose 5-phosphate. D-Ribose 5-phosphate <=> D-Ribulose 5-phosphate (R01056, EC 5.3.1.6). Catalysed by ribose 5-phosphate isomerase A: ATY27_00380.
6. D-Ribose 5-phosphate + D-Xylulose 5-phosphate <=> Sedoheptulose 7-phosphate + D-Glyceraldehyde 3-phosphate. Sedoheptulose 7-phosphate + D-Glyceraldehyde 3-phosphate <=> D-Ribose 5-phosphate + D-Xylulose 5-phosphate (R01641, EC 2.2.1.1). Catalysed by transketolase: ATY27_04180, ATY27_12760.
7. Sedoheptulose 7-phosphate + D-Glyceraldehyde 3-phosphate <=> D-Erythrose 4-phosphate + D-Fructose 6-phosphate (R08575, EC 2.2.1.2). Catalysed by transaldolase: ATY27_16185.
8. D-Erythrose 4-phosphate + D-Xylulose 5-phosphate <=> D-Fructose 6-phosphate + D-Glyceraldehyde 3-phosphate. D-Fructose 6-phosphate + D-Glyceraldehyde 3-phosphate <=> D-Erythrose 4-phosphate + D-Xylulose 5-phosphate (R01067, EC 2.2.1.1). Catalysed by transketolase: ATY27_04180, ATY27_12760.
9. D-Fructose 6-phosphate <=> alpha-D-Glucose 6-phosphate. alpha-D-Glucose 6-phosphate <=> D-Fructose 6-phosphate (R13199, EC 5.3.1.9). Catalysed by glucose-6-phosphate isomerase: ATY27_16190.
10. alpha-D-Glucose 6-phosphate <=> beta-D-Glucose 6-phosphate (R02739, EC 5.1.3.15, 5.3.1.9). Catalysed by glucose-6-phosphate 1-epimerase: ATY27_15545; glucose-6-phosphate isomerase: ATY27_16190.

Valine/isoleucine biosynthesis, pyruvate => valine / 2-oxobutanoate => isoleucine (module M00019, complete in this genome):
1. Pyruvate <=> (S)-2-Acetolactate. (S)-2-Acetolactate + CO2 <=> 2 Pyruvate (R00226, EC 2.2.1.6). Catalysed by acetolactate synthase I/II/III large subunit: ATY27_03310, ATY27_07460, ATY27_07755; acetolactate synthase I/III small subunit: ilvH (ATY27_07455); acetolactate synthase II small subunit: ATY27_03315.
2. (S)-2-Acetolactate <=> 3-Hydroxy-3-methyl-2-oxobutanoic acid (R05071, EC 1.1.1.86). Catalysed by ketol-acid reductoisomerase: ATY27_05810, ATY27_08890.
3. 3-Hydroxy-3-methyl-2-oxobutanoic acid => (R)-2,3-Dihydroxy-3-methylbutanoate. (R)-2,3-Dihydroxy-3-methylbutanoate + NADP+ <=> 3-Hydroxy-3-methyl-2-oxobutanoic acid + NADPH + H+ (R04440, EC 1.1.1.86). Catalysed by ketol-acid reductoisomerase: ATY27_05810, ATY27_08890.
* Alternative to steps 2-3: (S)-2-Acetolactate => (R)-2,3-Dihydroxy-3-methylbutanoate. (R)-2,3-Dihydroxy-3-methylbutanoate + NADP+ <=> (S)-2-Acetolactate + NADPH + H+ (R04439, EC 1.1.1.86). Catalysed by ketol-acid reductoisomerase: ATY27_05810, ATY27_08890.
4. (R)-2,3-Dihydroxy-3-methylbutanoate <=> 3-Methyl-2-oxobutanoic acid. (R)-2,3-Dihydroxy-3-methylbutanoate <=> 3-Methyl-2-oxobutanoic acid + H2O (R04441, EC 4.2.1.9). Catalysed by dihydroxy-acid dehydratase: ATY27_03320.
5. 3-Methyl-2-oxobutanoic acid <=> L-Valine. L-Valine + 2-Oxoglutarate <=> 3-Methyl-2-oxobutanoic acid + L-Glutamate (R01214, EC 2.6.1.42). Catalysed by branched-chain amino acid aminotransferase: ATY27_03535.
6. New starting compound: 2-Oxobutanoate <=> (S)-2-Aceto-2-hydroxybutanoate. Pyruvate + 2-Oxobutanoate <=> (S)-2-Aceto-2-hydroxybutanoate + CO2 (R08648, EC 2.2.1.6). Catalysed by acetolactate synthase I/II/III large subunit: ATY27_03310, ATY27_07460, ATY27_07755; acetolactate synthase I/III small subunit: ilvH; acetolactate synthase II small subunit: ATY27_03315.
7. (S)-2-Aceto-2-hydroxybutanoate <=> (R)-3-Hydroxy-3-methyl-2-oxopentanoate (R05069, EC 1.1.1.86). Catalysed by ketol-acid reductoisomerase: ATY27_05810, ATY27_08890.
8. (R)-3-Hydroxy-3-methyl-2-oxopentanoate => (R)-2,3-Dihydroxy-3-methylpentanoate. (R)-2,3-Dihydroxy-3-methylpentanoate + NADP+ <=> (R)-3-Hydroxy-3-methyl-2-oxopentanoate + NADPH + H+ (R05068, EC 1.1.1.86). Catalysed by ketol-acid reductoisomerase: ATY27_05810, ATY27_08890.
9. (R)-2,3-Dihydroxy-3-methylpentanoate <=> (S)-3-Methyl-2-oxopentanoic acid. (R)-2,3-Dihydroxy-3-methylpentanoate <=> (S)-3-Methyl-2-oxopentanoic acid + H2O (R05070, EC 4.2.1.9). Catalysed by dihydroxy-acid dehydratase: ATY27_03320.
10. (S)-3-Methyl-2-oxopentanoic acid <=> L-Isoleucine. L-Isoleucine + 2-Oxoglutarate <=> (S)-3-Methyl-2-oxopentanoic acid + L-Glutamate (R02199, EC 2.6.1.42). Catalysed by branched-chain amino acid aminotransferase: ATY27_03535.

Histidine biosynthesis, PRPP => histidine (module M00026, complete in this genome):
1. 5-Phospho-alpha-D-ribose 1-diphosphate <=> 1-(5-Phospho-D-ribosyl)-ATP. 1-(5-Phospho-D-ribosyl)-ATP + Diphosphate <=> ATP + 5-Phospho-alpha-D-ribose 1-diphosphate (R01071, EC 2.4.2.17). Catalysed by ATP phosphoribosyltransferase: hisG (ATY27_00590).
2. 1-(5-Phospho-D-ribosyl)-ATP <=> Phosphoribosyl-AMP. 1-(5-Phospho-D-ribosyl)-ATP + H2O <=> Phosphoribosyl-AMP + Diphosphate (R04035, EC 3.6.1.31). Catalysed by phosphoribosyl-AMP cyclohydrolase / phosphoribosyl-ATP pyrophosphohydrolase: ATY27_00625.
3. Phosphoribosyl-AMP <=> 5-(5-Phospho-D-ribosylaminoformimino)-1-(5-phosphoribosyl)-imidazole-4-carboxamide. Phosphoribosyl-AMP + H2O <=> 5-(5-Phospho-D-ribosylaminoformimino)-1-(5-phosphoribosyl)-imidazole-4-carboxamide (R04037, EC 3.5.4.19). Catalysed by phosphoribosyl-AMP cyclohydrolase / phosphoribosyl-ATP pyrophosphohydrolase: ATY27_00625.
4. 5-(5-Phospho-D-ribosylaminoformimino)-1-(5-phosphoribosyl)-imidazole-4-carboxamide <=> N-(5'-Phospho-D-1'-ribulosylformimino)-5-amino-1-(5''-phospho-D-ribosyl)-4-imidazolecarboxamide (R04640, EC 5.3.1.16). Catalysed by phosphoribosylformimino-5-aminoimidazole carboxamide ribotide isomerase: ATY27_00615.
5. N-(5'-Phospho-D-1'-ribulosylformimino)-5-amino-1-(5''-phospho-D-ribosyl)-4-imidazolecarboxamide <=> D-erythro-1-(Imidazol-4-yl)glycerol 3-phosphate. N-(5'-Phospho-D-1'-ribulosylformimino)-5-amino-1-(5''-phospho-D-ribosyl)-4-imidazolecarboxamide + L-Glutamine <=> D-erythro-1-(Imidazol-4-yl)glycerol 3-phosphate + 1-(5'-Phosphoribosyl)-5-amino-4-imidazolecarboxamide + L-Glutamate (R04558, EC 4.3.2.10). Catalysed by imidazole glycerol-phosphate synthase subunit HisF: ATY27_00620; imidazole glycerol-phosphate synthase subunit HisH: ATY27_00610.
6. D-erythro-1-(Imidazol-4-yl)glycerol 3-phosphate <=> 3-(Imidazol-4-yl)-2-oxopropyl phosphate. D-erythro-1-(Imidazol-4-yl)glycerol 3-phosphate <=> 3-(Imidazol-4-yl)-2-oxopropyl phosphate + H2O (R03457, EC 4.2.1.19). Catalysed by imidazoleglycerol-phosphate dehydratase / histidinol-phosphatase: ATY27_00605.
7. 3-(Imidazol-4-yl)-2-oxopropyl phosphate <=> L-Histidinol phosphate. L-Histidinol phosphate + 2-Oxoglutarate <=> 3-(Imidazol-4-yl)-2-oxopropyl phosphate + L-Glutamate (R03243, EC 2.6.1.9). Catalysed by histidinol-phosphate aminotransferase: ATY27_00600.
8. L-Histidinol phosphate <=> L-Histidinol. L-Histidinol phosphate + H2O <=> L-Histidinol + Orthophosphate (R03013, EC 3.1.3.15). Catalysed by imidazoleglycerol-phosphate dehydratase / histidinol-phosphatase: ATY27_00605.
9. L-Histidinol <=> L-Histidinal. L-Histidinol + NAD+ <=> L-Histidinal + NADH + H+ (R03012, EC 1.1.1.23). Catalysed by histidinol dehydrogenase: hisD (ATY27_00595).
10. L-Histidinal <=> L-Histidine. L-Histidinal + H2O + NAD+ <=> L-Histidine + NADH + H+ (R01163, EC 1.1.1.23). Catalysed by histidinol dehydrogenase: hisD.

Glycolysis (Embden-Meyerhof pathway), glucose => pyruvate (module M00001, complete in this genome):
1. alpha-D-Glucose <=> alpha-D-Glucose 6-phosphate. ATP + alpha-D-Glucose <=> ADP + alpha-D-Glucose 6-phosphate (R01786, EC 2.7.1.2). Catalysed by glucokinase: ATY27_14690.
2. alpha-D-Glucose 6-phosphate <=> D-Fructose 6-phosphate. Reaction R13199 (ATY27_16190), as in step 9 of module M00004.
3. D-Fructose 6-phosphate <=> D-Fructose 1,6-bisphosphate. ATP + D-Fructose 6-phosphate <=> ADP + D-Fructose 1,6-bisphosphate (R00756, EC 2.7.1.11). Catalysed by 6-phosphofructokinase 1: ATY27_14725.
4. D-Fructose 1,6-bisphosphate <=> Glycerone phosphate + D-Glyceraldehyde 3-phosphate (R01068, EC 4.1.2.13). Catalysed by fructose-bisphosphate aldolase, class II: ATY27_04165, ATY27_12775.
5. Glycerone phosphate <=> D-Glyceraldehyde 3-phosphate. D-Glyceraldehyde 3-phosphate <=> Glycerone phosphate (R01015, EC 5.3.1.1). Catalysed by triosephosphate isomerase (TIM): ATY27_10540, ATY27_19115.
6. D-Glyceraldehyde 3-phosphate <=> 3-Phospho-D-glyceroyl phosphate. D-Glyceraldehyde 3-phosphate + Orthophosphate + NAD+ <=> 3-Phospho-D-glyceroyl phosphate + NADH + H+ (R01061, EC 1.2.1.12). Catalysed by glyceraldehyde 3-phosphate dehydrogenase (phosphorylating): ATY27_15505, gapA (ATY27_15540).
7. 3-Phospho-D-glyceroyl phosphate <=> 3-Phospho-D-glycerate. ATP + 3-Phospho-D-glycerate <=> ADP + 3-Phospho-D-glyceroyl phosphate (R01512, EC 2.7.2.3). Catalysed by phosphoglycerate kinase: ATY27_04170, ATY27_12770.
8. 3-Phospho-D-glycerate <=> 2-Phospho-D-glycerate. 2-Phospho-D-glycerate <=> 3-Phospho-D-glycerate (R01518, EC 5.4.2.12). Catalysed by 2,3-bisphosphoglycerate-independent phosphoglycerate mutase: ATY27_06940, ATY27_17920.
9. 2-Phospho-D-glycerate <=> Phosphoenolpyruvate. 2-Phospho-D-glycerate <=> Phosphoenolpyruvate + H2O (R00658, EC 4.2.1.11). Catalysed by enolase 1/2/3: eno (ATY27_15955).
10. Phosphoenolpyruvate <=> Pyruvate. ATP + Pyruvate <=> ADP + Phosphoenolpyruvate (R00200, EC 2.7.1.40). Catalysed by pyruvate kinase: ATY27_14715.

Leucine degradation, leucine => acetoacetate + acetyl-CoA (module M00036, complete in this genome):
1. L-Leucine <=> 4-Methyl-2-oxopentanoate. L-Leucine + 2-Oxoglutarate <=> 4-Methyl-2-oxopentanoate + L-Glutamate (R01090, EC 2.6.1.42). Catalysed by branched-chain amino acid aminotransferase: ATY27_03535.
2. 4-Methyl-2-oxopentanoate + Enzyme N6-(lipoyl)lysine => [Dihydrolipoyllysine-residue (2-methylpropanoyl)transferase] S-(3-methylbutanoyl)dihydrolipoyllysine. 4-Methyl-2-oxopentanoate + Thiamin diphosphate <=> 3-Methyl-1-hydroxybutyl-ThPP + CO2 (R07601, EC 1.2.4.4). Catalysed by 2-oxoisovalerate dehydrogenase E1 component subunit alpha: ATY27_15285; 2-oxoisovalerate dehydrogenase E1 component subunit beta: ATY27_15280. Then: 3-Methyl-1-hydroxybutyl-ThPP + Enzyme N6-(lipoyl)lysine <=> [Dihydrolipoyllysine-residue (2-methylpropanoyl)transferase] S-(3-methylbutanoyl)dihydrolipoyllysine + Thiamin diphosphate (R07602, EC 1.2.4.4). Catalysed by 2-oxoisovalerate dehydrogenase E1 component subunit alpha: ATY27_15285; 2-oxoisovalerate dehydrogenase E1 component subunit beta: ATY27_15280.
